Model Exported from COBRA Toolbox (emilpaulitz/PCM): MetaCyc:pyrimidine deoxyribonucleotides de novo biosynthesis I
Organism: an organism or community that the file does not name
7 reactions and 1 gene.

reaction | equation | compartment | EC | gene rule | PMID
R02093: ATP:dTDP phosphotransferase | Adenosine 5-triphosphate + H+, proton + dTDP -> Adenosine 5-diphosphate + dTTP | chloroplast | - | ATAre_2_5G61400 | -
R02093_REV: ATP:dTDP phosphotransferase (reversible) | Adenosine 5-diphosphate + dTTP -> Adenosine 5-triphosphate + H+, proton + dTDP | chloroplast | - | ATAre_2_5G61400 | -
R02326: ATP:dCDP phosphotransferase | Adenosine 5-triphosphate + H+, proton + dCDP -> Adenosine 5-diphosphate + dCTP | chloroplast | - | ATAre_2_5G61400 | -
R02326_REV: ATP:dCDP phosphotransferase (reversible) | Adenosine 5-diphosphate + dCTP -> Adenosine 5-triphosphate + H+, proton + dCDP | chloroplast | - | ATAre_2_5G61400 | -
R02331: ATP:dUDP phosphotransferase | Adenosine 5-triphosphate + dUDP -> Adenosine 5-diphosphate + dUTP | chloroplast | - | ATAre_2_5G61400 | -
R02331_REV: ATP:dUDP phosphotransferase (reversible) | Adenosine 5-diphosphate + dUTP -> Adenosine 5-triphosphate + dUDP | chloroplast | - | ATAre_2_5G61400 | -
R02100: dUTP nucleotidohydrolase | H2O, water + H+, proton + dUTP -> Diphosphate, Pyrophosphate + dUMP | chloroplast | - | - | -